Methionine Metabolism in an organism or community that the file does not name
Subsystem of 161_or_mb1_mdr_rdr_dp_mb2_lib_bz_fix (JorgeAEP/JorgeEspejel_MasterThesis), a genome-scale metabolic model of an organism or community that the file does not name. It holds 21 reactions and 24 genes.
The model file names no subsystems; reactions are grouped by the subsystem or pathway that their identifiers have in BiGG, VMH, KEGG or MetaCyc, so a group may be only a fragment of its pathway.

reaction | equation | compartment | EC | gene rule | PMID
Acireductone dioxygenase | 1,2-Dihydroxy-5-(methylthio)pent-1-en-3-one + O2 → 4-Methylthio-2-oxobutanoate + Formate + H+ | cytosol | 1.13.11.54 | - | -
Methionine transaminase | 4-Methylthio-2-oxobutanoate + L-Glutamate ⇌ 2-Oxoglutarate + H+ + L-Methionine | cytosol | 2.6.1.5, 2.6.1.57 | JKJGDJ_03038 | -
Methionine adenosyltransferase | ATP + H2O + L-Methionine → S-Adenosyl-L-methionine + Phosphate + Diphosphate | cytosol | 2.5.1.6 | JKJGDJ_03864 | -
Cytosine 5 methyltransferase | S-Adenosyl-L-methionine + Cytosine ⇌ 5-Methylcytosine + S-Adenosyl-L-homocysteine + H+ | cytosol | 2.1.1.37 | - | -
Adenosylhomocysteinase | S-Adenosyl-L-homocysteine + H2O ⇌ Adenosine + L-Homocysteine | cytosol | 3.3.1.1 | JKJGDJ_03850 | -
Cystathionine beta synthase | L-Homocysteine + L-Serine → L-Cystathionine + H2O | cytosol | 4.2.1.22 | JKJGDJ_03264 | -
Cystathionine g lyase | L-Cystathionine + H2O → 2-Oxobutanoate + L-Cysteine + Ammonium | cytosol | 4.4.1.1 | JKJGDJ_03265 | -
Metb1 (rev) | O Acetyl L homoserine + L-Cysteine ⇌ Acetate + L-Cystathionine + H+ | cytosol | 2.5.1.48 | JKJGDJ_03265 | -
Cystathionine b-lyase | L-Cystathionine + H2O → L-Homocysteine + Ammonium + Pyruvate | cytosol | 4.4.1.8 | JKJGDJ_01676 | -
Homocysteine S-methyltransferase | S-Adenosyl-L-methionine + L-Homocysteine → S-Adenosyl-L-homocysteine + H+ + L-Methionine | cytosol | 2.1.1.10 | JKJGDJ_02130 | -
Methionine oxidation (spontaneous) | Hydrogen peroxide + L-Methionine → H2O + L-Methionine Sulfoxide | cytosol | - | none (spontaneous) | -
L-methionine-S-oxide reductase | L-Methionine Sulfoxide + Reduced thioredoxin → H2O + L-Methionine + Oxidized thioredoxin | cytosol | 1.8.4.13, 1.8.4.14 | JKJGDJ_00268 or JKJGDJ_00758 or JKJGDJ_01946 or JKJGDJ_05534 or (JKJGDJ_00268 and JKJGDJ_01946) or (JKJGDJ_00268 and JKJGDJ_02261) or (JKJGDJ_00268 and JKJGDJ_05534) or (JKJGDJ_00758 and JKJGDJ_01946) or (JKJGDJ_00758 and JKJGDJ_03825) or (JKJGDJ_00758 and JKJGDJ_05534) or (JKJGDJ_01946 and JKJGDJ_05482) or (JKJGDJ_03825 and JKJGDJ_05482) or (JKJGDJ_05482 and JKJGDJ_05534) | -
Methionine oxidation 2 (spontaneous) | Hydrogen peroxide + L-Methionine → H2O + L-methionine-R-sulfoxide | cytosol | - | none (spontaneous) | -
L-methionine-R-sulfoxide reductase | L-methionine-R-sulfoxide + Reduced thioredoxin → H2O + L-Methionine + Oxidized thioredoxin | cytosol | 1.8.4.14 | JKJGDJ_00266 or JKJGDJ_00268 or JKJGDJ_01946 or JKJGDJ_05534 or (JKJGDJ_00758 and JKJGDJ_01946) or (JKJGDJ_00758 and JKJGDJ_03825) or (JKJGDJ_00758 and JKJGDJ_05534) or (JKJGDJ_01813 and JKJGDJ_01946) or (JKJGDJ_01813 and JKJGDJ_02261) or (JKJGDJ_01813 and JKJGDJ_05534) or (JKJGDJ_01946 and JKJGDJ_05482) or (JKJGDJ_03825 and JKJGDJ_05482) or (JKJGDJ_05482 and JKJGDJ_05534) | -
MS_1 | L-Homocysteine + 5 Methyltetrahydropteroyltri L glutamate C25H36N8O12 ⇌ Tetrahydropteroyltri L glutamate C24H34N8O12 + L-Methionine | cytosol | - | JKJGDJ_00763 | -
Methionine synthase | 5-Methyltetrahydrofolate + L-Homocysteine → H+ + L-Methionine + 5,6,7,8-Tetrahydrofolate | cytosol | 2.1.1.13 | JKJGDJ_01149 or JKJGDJ_02935 | -
O succinylhomoserine lyase  H2S | Hydrogen sulfide + O-Succinyl-L-homoserine ⇌ L-Homocysteine + Succinate + H+ | cytosol | 2.5.1.-, 2.5.1.48 | JKJGDJ_00837 or JKJGDJ_00526 or JKJGDJ_03265 | -
O-succinylhomoserine lyase (L-cysteine) | L-Cysteine + O-Succinyl-L-homoserine → L-Cystathionine + H+ + Succinate | cytosol | 2.5.1.48 | JKJGDJ_03265 | -
Homoserine O trans acetylase | Acetyl-CoA + L-Homoserine → O Acetyl L homoserine + CoA | cytosol | 2.3.1.31 | JKJGDJ_00526 or JKJGDJ_04815 or (JKJGDJ_03578 and JKJGDJ_03579) | -
O acetylhomoserine  thiol  lyase | O Acetyl L homoserine + Hydrogen sulfide → Acetate + H+ + L-Homocysteine | cytosol | 2.5.1.49 | JKJGDJ_00526 or JKJGDJ_00837 or JKJGDJ_03265 | -
O succinylhomoserine lyase  elimination   reversible | H2O + O-Succinyl-L-homoserine → 2-Oxobutanoate + H+ + Ammonium + Succinate | cytosol | 2.5.1.48, 4.2.99.9 | JKJGDJ_03265 | -

Genes: JKJGDJ_03850, JKJGDJ_00526, JKJGDJ_00837, JKJGDJ_03265, JKJGDJ_03038, JKJGDJ_01676, JKJGDJ_03264, JKJGDJ_02130, JKJGDJ_04815, JKJGDJ_03578, JKJGDJ_03579, JKJGDJ_03864, JKJGDJ_01149, JKJGDJ_02935, JKJGDJ_00268, JKJGDJ_00758, JKJGDJ_01946, JKJGDJ_05534, JKJGDJ_02261, JKJGDJ_03825, JKJGDJ_05482, JKJGDJ_00266, JKJGDJ_01813, JKJGDJ_00763